Path2Models BMID000000141858: Dioxin degradation
Organism: Bifidobacterium animalis subsp. lactis CNCM I-2494
1 reaction and 1 gene.
The model assigns no subsystems; reactions are grouped by the KEGG pathway of their KEGG reaction, so a group may be only a fragment of its pathway. Arrows are two-way because the pipeline did not curate directions.

1. acetaldehyde:NAD+ oxidoreductase (CoA-acetylating) (MNXR353_i), EC 1.2.1.10
   H(+) + NADH(2-) + acetyl-CoA(4-) <=> CoA + acetaldehyde + NAD(+)  (intracellular)
   Genes: BALAC2494_00754